AGORA2 Bacteroides fragilis CL03T12C07: Peptide metabolism
Organism: Bacteroides fragilis CL03T12C07
19 reactions and 6 genes.

reaction | equation | compartment | EC | gene rule | PMID
alpha-amino acid:NAD+ oxidoreductase (deaminating) | alpha-Amino acid + H2O + NAD+ <=> 2-Oxocarboxylate + NADH + Ammonium | cytosol | - | WP_005790557.1 | -
Hydrolysis of L-alanyl-L-aspartate | L-alanyl-L-aspartate + H2O <=> L-alanine + L-aspartate | cytosol | 3.4.11.23 | (HMPREF1067_RS04485 or HMPREF1067_RS20065) or HMPREF1067_RS15295 or (HMPREF1067_RS14845 or HMPREF1067_RS12215) | -
Hydrolysis of L-alanyl-L-glutamine | L-alanyl-L-glutamine + H2O <=> L-alanine + L-glutamine | cytosol | 3.4.11.23 | (HMPREF1067_RS20065 or HMPREF1067_RS04485) or HMPREF1067_RS15295 or (HMPREF1067_RS14845 or HMPREF1067_RS12215) | -
Hydrolysis of L-alanyl-L-glutamate | L-alanyl-L-glutamate + H2O <=> L-alanine + L-glutamate | cytosol | 3.4.11.23 | (HMPREF1067_RS04485 or HMPREF1067_RS20065) or HMPREF1067_RS15295 or (HMPREF1067_RS12215 or HMPREF1067_RS14845) | -
Hydrolysis of L-alanylglycine | L-alanylglycine + H2O <=> L-alanine + Glycine | cytosol | 3.4.11.23 | (HMPREF1067_RS04485 or HMPREF1067_RS20065) or HMPREF1067_RS15295 or (HMPREF1067_RS12215 or HMPREF1067_RS14845) | -
Hydrolysis of L-alanyl-L-histidine | L-alanyl-L-histidine + H2O <=> L-alanine + L-histidine | cytosol | 3.4.11.23 | (HMPREF1067_RS20065 or HMPREF1067_RS04485) or HMPREF1067_RS15295 or (HMPREF1067_RS14845 or HMPREF1067_RS12215) | -
Hydrolysis of L-alanyl-L-leucine | L-alanyl-L-leucine + H2O <=> L-alanine + L-leucine | cytosol | 3.4.11.23 | (HMPREF1067_RS04485 or HMPREF1067_RS20065) or HMPREF1067_RS15295 or (HMPREF1067_RS14845 or HMPREF1067_RS12215) | -
Hydrolysis of L-alanyl-L-threonine | L-alanyl-L-threonine + H2O <=> L-alanine + L-threonine | cytosol | 3.4.11.23 | (HMPREF1067_RS20065 or HMPREF1067_RS04485) or HMPREF1067_RS15295 or (HMPREF1067_RS12215 or HMPREF1067_RS14845) | -
Hydrolysis of L-methionyl-L-alanine | H2O + L-methionyl-L-alanine <=> L-alanine + L-methionine | cytosol | 3.4.11.23 | (HMPREF1067_RS20065 or HMPREF1067_RS04485) or HMPREF1067_RS15295 or (HMPREF1067_RS14845 or HMPREF1067_RS12215) | -
Hydrolysis of Glycyl-L-methionine | Glycyl-L-methionine + H2O <=> Glycine + L-methionine | cytosol | 3.4.11.23 | (HMPREF1067_RS04485 or HMPREF1067_RS20065) or HMPREF1067_RS15295 or (HMPREF1067_RS14845 or HMPREF1067_RS12215) | -
Hydrolysis of Glycyl-L-asparagine | Glycyl-L-asparagine + H2O <=> L-asparagine + Glycine | cytosol | 3.4.11.23 | (HMPREF1067_RS20065 or HMPREF1067_RS04485) or HMPREF1067_RS15295 or (HMPREF1067_RS14845 or HMPREF1067_RS12215) | -
Hydrolysis of Glycyl-L-aspartate | Glycyl-L-aspartate + H2O <=> L-aspartate + Glycine | cytosol | 3.4.11.23 | (HMPREF1067_RS04485 or HMPREF1067_RS20065) or HMPREF1067_RS15295 or (HMPREF1067_RS12215 or HMPREF1067_RS14845) | -
Hydrolysis of Glycyl-L-glutamine | Glycyl-L-glutamine + H2O <=> L-glutamine + Glycine | cytosol | 3.4.11.23 | (HMPREF1067_RS20065 or HMPREF1067_RS04485) or HMPREF1067_RS15295 or (HMPREF1067_RS14845 or HMPREF1067_RS12215) | -
Hydrolysis of Glycyl-L-glutamate | Glycyl-L-glutamate + H2O <=> L-glutamate + Glycine | cytosol | 3.4.11.23 | (HMPREF1067_RS04485 or HMPREF1067_RS20065) or HMPREF1067_RS15295 or (HMPREF1067_RS14845 or HMPREF1067_RS12215) | -
Hydrolysis of Glycylleucine | Glycylleucine + H2O <=> Glycine + L-leucine | cytosol | 3.4.11.2 | (HMPREF1067_RS20065 or HMPREF1067_RS04485) or HMPREF1067_RS15295 or (HMPREF1067_RS12215 or HMPREF1067_RS14845) | -
Hydrolysis of Glycylphenylalanine | Glycylphenylalanine + H2O <=> Glycine + L-phenylalanine | cytosol | 3.4.11.2 | (HMPREF1067_RS04485 or HMPREF1067_RS20065) or HMPREF1067_RS15295 or (HMPREF1067_RS14845 or HMPREF1067_RS12215) | -
Hydrolysis of Prolylglycine | Glycylproline + H2O <=> Glycine + L-proline | cytosol | 3.4.13.18 | (HMPREF1067_RS20065 or HMPREF1067_RS04485) or HMPREF1067_RS15295 or (HMPREF1067_RS14845 or HMPREF1067_RS12215) | -
Hydrolysis of Glycyl-L-tyrosine | Glycyl-L-tyrosine + H2O <=> Glycine + L-tyrosine | cytosol | 3.4.11.23 | (HMPREF1067_RS20065 or HMPREF1067_RS04485) or HMPREF1067_RS15295 or (HMPREF1067_RS12215 or HMPREF1067_RS14845) | -
Gly-Cys aminopeptidase | Gly-Cys + H2O => L-cysteine + Glycine | cytosol | - | (HMPREF1067_RS20065 or HMPREF1067_RS04485) or HMPREF1067_RS15295 or (HMPREF1067_RS12215 or HMPREF1067_RS14845) | -

Genes: WP_005790557.1, HMPREF1067_RS04485, HMPREF1067_RS20065, HMPREF1067_RS15295, HMPREF1067_RS14845, HMPREF1067_RS12215